phospholipid biosynthesis CL(15:0cyclo/15:0cyclo/18:1(9Z)/17:0cycw7c) (PW001084)

Organism: Escherichia coli K-12 MG1655
Source: ECMDB

Reactions of these enzymes among the pathway's metabolites
1. Dihydroxyacetone phosphate + Hydrogen Ion + NADPH => NADP + Glycerol 3-phosphate; enzyme: Glycerol-3-phosphate dehydrogenase [NAD(P)+] (gpsA)
2. DG(19:1(9Z)/18:1(9Z)/0:0) + Hydrogen Ion + Cytidine triphosphate => Pyrophosphate + CDP-DG(19:1(9Z)/18:1(9Z)); enzyme: Phosphatidate cytidylyltransferase (cdsA)
3. CDP-DG(19:1(9Z)/18:1(9Z)) + Glycerol 3-phosphate => Hydrogen Ion + Cytidine monophosphate + PGP(18:1(9Z)/18:1(9Z)); enzyme: CDP-diacylglycerol--glycerol-3-phosphate 3-phosphatidyltransferase (pgsA)
4. CDP-DG(19:1(9Z)/18:1(9Z)) + Glycerol 3-phosphate => PGP(16:0/16:0) + Cytidine monophosphate + Hydrogen Ion; enzyme: CDP-diacylglycerol--glycerol-3-phosphate 3-phosphatidyltransferase (pgsA)

Proteins
1-acyl-sn-glycerol-3-phosphate acyltransferase (plsC, b3018, P26647); Acyl carrier protein (acpP, b1094, P0A6A8); CDP-diacylglycerol--glycerol-3-phosphate 3-phosphatidyltransferase (pgsA, b1912, P0ABF8); CDP-diacylglycerol--serine O-phosphatidyltransferase (pssA, b2585, P23830); Cardiolipin synthase C (clsC, b1046, P75919); Glycerol-3-phosphate acyltransferase (plsB, b4041, P0A7A7); Glycerol-3-phosphate dehydrogenase [NAD(P)+] (gpsA, b3608, P0A6S7); Phosphatidate cytidylyltransferase (cdsA, b0175, P0ABG1); Phosphatidylglycerophosphatase A (pgpA, b0418, P18200); Phosphatidylglycerophosphatase B (pgpB, b1278, P0A924); Phosphatidylserine decarboxylase proenzyme (psd, b4160, P0A8K1)

Metabolites
CDP-DG(19:1(9Z)/18:1(9Z)); CL(15:0cyclo/15:0cyclo/18:1(9Z)/17:0cycw7c); Carbon dioxide; Coenzyme A; Cytidine monophosphate; Cytidine triphosphate; DG(19:1(9Z)/18:1(9Z)/0:0); Dihydroxyacetone phosphate; Ethanolamine; Glycerol 3-phosphate; Hydrogen ion; L-Serine; LPA(18:1(9Z)/0:0); NADP; NADPH; Octadecenoyl-CoA (N-C18:1CoA); PE(15:0/18:1(9Z)); PE(18:1(9Z)/15:0); PG(15:0/17:0cycw7c); PGP(16:0/16:0); PGP(18:1(9Z)/18:1(9Z)); PS(15:0/19:iso); PS(19:iso/18:1(9Z)); Phosphate; Pyrophosphate; Stearoyl-CoA; Water